AGORA2 Escherichia coli KTE36: Bile acid metabolism
Organism: Escherichia coli KTE36
6 reactions and 2 genes.

- Cholate + NAD+ <=> 3alpha,12alpha-Dihydroxy-7-oxo-5beta-cholanate + H+ + NADH in the cytosol. 7-alpha-hydroxysteroid dehydrogenase, no gene assigned.
- Cholate [periplasm] + NAD+ [cytosol] <=> 3alpha,12alpha-Dihydroxy-7-oxo-5beta-cholanate [periplasm] + H+ [cytosol] + NADH [cytosol]. 7-alpha hydroxysteroid dehydrogenase, NAD+ dependent, cholate specific, periplasmatic, no gene assigned.
- chenodeoxycholate [periplasm] + NAD+ [cytosol] <=> 7-Dehydrochenodeoxycholate [periplasm] + H+ [cytosol] + NADH [cytosol]. 7-alpha hydroxysteroid dehydrogenase, NAD+ dependent, chenodeoxycholate specific, periplasmatic, no gene assigned.
- Glycodeoxycholic Acid + H2O => deoxycholic acid + Glycine + H+ in the periplasm. Glycodeoxycholate hydrolysis by bile salt hydrolase (EC 3.5.1.24), periplasmatic, no gene assigned.
- 3alpha,7alpha,12alpha,24-Tetrahydroxy-5beta-cholestanoyl-CoA + NAD+ <=> 3alpha,7alpha,12alpha-trihydroxy-24-oxo-5beta-cholestan-26-oyl-CoA(4-) + H+ + NADH in the cytosol. rxn03289, encoded by WG3_RS13180 or WG3_RS19325.
- H2O + Taurodeoxycholic acid => deoxycholic acid + Taurine in the periplasm. Taurodeoxycholate hydrolysis by bile salt hydrolase (EC 3.5.1.24), periplasmatic, no gene assigned.